Fatty acid elongation in Rhodotorula toruloides NP11
Subsystem of Rhodosporidium toruloides-GEM_v1.3.0 (ranaabarghout/kinGEMs), a genome-scale metabolic model of Rhodotorula toruloides NP11. It holds 42 reactions and 8 genes.
The model file names no subsystems; reactions are grouped by the subsystem or pathway that their identifiers have in BiGG, VMH, KEGG or MetaCyc, so a group may be only a fragment of its pathway.

1. peroxisomal acyl-CoA thioesterase (r_0844), EC 3.1.2.2
   decanoyl-CoA + H2O → CoA + decanoate + H+  (peroxisome)
   Genes: RHTO_01116
   Note: Identified from homology, manual curation

2. enoyl-ACP reductase (butanoyl-ACP) (r_2151), EC 1.3.1.104
   H+ + NADPH + trans-but-2-enoyl-ACP → NADP(+) + butanoyl-ACP  (mitochondrion)
   Genes: RHTO_00685
   Note: Identified from homology to Yarrowia lipolytica

3. enoyl-ACP reductase (hexanoyl-ACP) (r_2152), EC 1.3.1.104
   H+ + NADPH + trans-hex-2-enoyl-ACP → NADP(+) + hexanoyl-ACP  (mitochondrion)
   Genes: RHTO_00685
   Note: Identified from homology to Yarrowia lipolytica

4. enoyl-ACP reductase (octanoyl-ACP) (r_2153), EC 1.3.1.104
   H+ + NADPH + trans-oct-2-enoyl-ACP → NADP(+) + octanoyl-ACP  (mitochondrion)
   Genes: RHTO_00685
   Note: Identified from homology to Yarrowia lipolytica

5. elongase I (3-oxotetradecanoyl-CoA) (r_2154), EC 2.3.1.199
   lauroyl-CoA + malonyl-CoA + H+ → CO2 + CoA + 3-oxotetradecanoyl-CoA  (endoplasmic reticulum membrane)
   Genes: RHTO_02657
   Note: Included by getModelFromHomology

6. B-ketoacyl-CoA reductase ((S)-3-hydroxytetradecanoyl-CoA) (r_2161), EC 1.1.1.330
   H+ + 3-oxotetradecanoyl-CoA + NADPH → NADP(+) + (S)-3-hydroxytetradecanoyl-CoA  (endoplasmic reticulum membrane)
   Genes: RHTO_05562
   Note: Included by getModelFromHomology

7. B-hydroxyacyl-CoA dehydratase (trans-tetradec-2-enoyl-CoA) (r_2168), EC 4.2.1.134
   (S)-3-hydroxytetradecanoyl-CoA → H2O + trans-tetradec-2-enoyl-CoA  (endoplasmic reticulum membrane)
   Genes: RHTO_03657
   Note: Included by getModelFromHomology

8. trans-2-enoyl-CoA reductase (n-C14:0CoA) (r_2175), EC 1.3.1.93
   H+ + NADPH + trans-tetradec-2-enoyl-CoA → myristoyl-CoA + NADP(+)  (endoplasmic reticulum membrane)
   Genes: RHTO_05958
   Note: Included by getModelFromHomology

9. elongase I (3-oxopalmitoyl-CoA) (r_2155), EC 2.3.1.199
   malonyl-CoA + H+ + myristoyl-CoA → CO2 + CoA + 3-oxopalmitoyl-CoA  (endoplasmic reticulum membrane)
   Genes: RHTO_02657
   Note: Included by getModelFromHomology

10. B-ketoacyl-CoA reductase ((S)-3-hydroxypalmitoyl-CoA) (r_2162), EC 1.1.1.330
   H+ + 3-oxopalmitoyl-CoA + NADPH → NADP(+) + (S)-3-hydroxypalmitoyl-CoA  (endoplasmic reticulum membrane)
   Genes: RHTO_05562
   Note: Included by getModelFromHomology

11. B-hydroxyacyl-CoA dehydratase (trans-hexadec-2-enoyl-CoA) (r_2169), EC 4.2.1.134
   (S)-3-hydroxypalmitoyl-CoA → H2O + trans-hexadec-2-enoyl-CoA  (endoplasmic reticulum membrane)
   Genes: RHTO_03657
   Note: Included by getModelFromHomology

12. trans-2-enoyl-CoA reductase (n-C16:0CoA) (r_2176), EC 1.3.1.93
   H+ + NADPH + trans-hexadec-2-enoyl-CoA → palmitoyl-CoA + NADP(+)  (endoplasmic reticulum membrane)
   Genes: RHTO_05958
   Note: Included by getModelFromHomology

13. elongase II (3-oxooctadecanoyl-CoA) (r_2156), EC 2.3.1.199
   malonyl-CoA + H+ + palmitoyl-CoA → CO2 + CoA + 3-oxooctadecanoyl-CoA  (endoplasmic reticulum membrane)
   Genes: RHTO_02657
   Note: Included by getModelFromHomology

14. B-ketoacyl-CoA reductase (3-hydroxyoctadecanoyl-CoA) (r_2163), EC 1.1.1.330
   H+ + 3-oxooctadecanoyl-CoA + NADPH → NADP(+) + 3-hydroxyoctadecanoyl-CoA  (endoplasmic reticulum membrane)
   Genes: RHTO_05562
   Note: Included by getModelFromHomology

15. B-hydroxyacyl-CoA dehydratase (trans-octadec-2-enoyl-CoA) (r_2170), EC 4.2.1.134
   3-hydroxyoctadecanoyl-CoA → H2O + trans-octadec-2-enoyl-CoA  (endoplasmic reticulum membrane)
   Genes: RHTO_03657
   Note: Included by getModelFromHomology

16. trans-2-enoyl-CoA reductase (n-C18:0CoA) (r_2177), EC 1.3.1.93
   H+ + NADPH + trans-octadec-2-enoyl-CoA → stearoyl-CoA + NADP(+)  (endoplasmic reticulum membrane)
   Genes: RHTO_05958
   Note: Included by getModelFromHomology

17. elongase II or III (3-oxoicosanoyl-CoA) (r_2157), EC 2.3.1.199
   malonyl-CoA + H+ + stearoyl-CoA → CO2 + CoA + 3-oxoicosanoyl-CoA  (endoplasmic reticulum membrane)
   Genes: RHTO_02657
   Note: Included by getModelFromHomology

18. B-ketoacyl-CoA reductase (3-hydroxyicosanoyl-CoA) (r_2164), EC 1.1.1.330
   H+ + 3-oxoicosanoyl-CoA + NADPH → NADP(+) + 3-hydroxyicosanoyl-CoA  (endoplasmic reticulum membrane)
   Genes: RHTO_05562
   Note: Included by getModelFromHomology

19. B-hydroxyacyl-CoA dehydratase (trans-icos-2-enoyl-CoA) (r_2171), EC 4.2.1.134
   3-hydroxyicosanoyl-CoA → H2O + trans-icos-2-enoyl-CoA  (endoplasmic reticulum membrane)
   Genes: RHTO_03657
   Note: Included by getModelFromHomology

20. trans-2-enoyl-CoA reductase (n-C20:0CoA) (r_2178), EC 1.3.1.93
   H+ + NADPH + trans-icos-2-enoyl-CoA → icosanoyl-CoA + NADP(+)  (endoplasmic reticulum membrane)
   Genes: RHTO_05958
   Note: Included by getModelFromHomology

21. elongase II or III (3-oxodocosanoyl-CoA) (r_2158), EC 2.3.1.199
   malonyl-CoA + H+ + icosanoyl-CoA → CO2 + CoA + 3-oxodocosanoyl-CoA  (endoplasmic reticulum membrane)
   Genes: RHTO_02657
   Note: Included by getModelFromHomology

22. B-ketoacyl-CoA reductase (3-hydroxydocosanoyl-CoA) (r_2165), EC 1.1.1.330
   H+ + 3-oxodocosanoyl-CoA + NADPH → NADP(+) + 3-hydroxydocosanoyl-CoA  (endoplasmic reticulum membrane)
   Genes: RHTO_05562
   Note: Included by getModelFromHomology

23. B-hydroxyacyl-CoA dehydratase (trans-docos-2-enoyl-CoA) (r_2172), EC 4.2.1.134
   3-hydroxydocosanoyl-CoA → H2O + trans-docos-2-enoyl-CoA  (endoplasmic reticulum membrane)
   Genes: RHTO_03657
   Note: Included by getModelFromHomology

24. trans-2-enoyl-CoA reductase (n-C22:0CoA) (r_2179), EC 1.3.1.93
   H+ + NADPH + trans-docos-2-enoyl-CoA → docosanoyl-CoA + NADP(+)  (endoplasmic reticulum membrane)
   Genes: RHTO_05958
   Note: Included by getModelFromHomology

25. elongase II or III (3-oxotetracosanoyl-CoA) (r_2159), EC 2.3.1.199
   malonyl-CoA + H+ + docosanoyl-CoA → CO2 + CoA + 3-oxotetracosanoyl-CoA  (endoplasmic reticulum membrane)
   Genes: RHTO_02657
   Note: Included by getModelFromHomology

26. B-ketoacyl-CoA reductase (3-hydroxytetracosanoyl-CoA) (r_2166), EC 1.1.1.330
   H+ + 3-oxotetracosanoyl-CoA + NADPH → NADP(+) + 3-hydroxytetracosanoyl-CoA  (endoplasmic reticulum membrane)
   Genes: RHTO_05562
   Note: Included by getModelFromHomology

27. B-hydroxyacyl-CoA dehydratase (trans-tetracos-2-enoyl-CoA) (r_2173), EC 4.2.1.134
   3-hydroxytetracosanoyl-CoA → H2O + trans-tetracos-2-enoyl-CoA  (endoplasmic reticulum membrane)
   Genes: RHTO_03657
   Note: Included by getModelFromHomology

28. trans-2-enoyl-CoA reductase (n-C24:0CoA) (r_2180), EC 1.3.1.93
   H+ + NADPH + trans-tetracos-2-enoyl-CoA → tetracosanoyl-CoA + NADP(+)  (endoplasmic reticulum membrane)
   Genes: RHTO_05958
   Note: Included by getModelFromHomology

29. elongase III (3-oxohexacosanoyl-CoA) (r_2160), EC 2.3.1.199
   malonyl-CoA + H+ + tetracosanoyl-CoA → CO2 + CoA + 3-oxohexacosanoyl-CoA  (endoplasmic reticulum membrane)
   Genes: RHTO_02657
   Note: Included by getModelFromHomology

30. B-ketoacyl-CoA reductase ((S)-3-hydroxyhexacosanoyl-CoA) (r_2167), EC 1.1.1.330
   H+ + 3-oxohexacosanoyl-CoA + NADPH → NADP(+) + (S)-3-hydroxyhexacosanoyl-CoA  (endoplasmic reticulum membrane)
   Genes: RHTO_05562
   Note: Included by getModelFromHomology

31. B-hydroxyacyl-CoA dehydratase (trans-hexacos-2-enoyl-CoA) (r_2174), EC 4.2.1.134
   (S)-3-hydroxyhexacosanoyl-CoA → H2O + trans-hexacos-2-enoyl-CoA  (endoplasmic reticulum membrane)
   Genes: RHTO_03657
   Note: Included by getModelFromHomology

32. trans-2-enoyl-CoA reductase (n-C26:0CoA) (r_2181), EC 1.3.1.93
   H+ + NADPH + trans-hexacos-2-enoyl-CoA → NADP(+) + hexacosanoyl-CoA  (endoplasmic reticulum membrane)
   Genes: RHTO_05958
   Note: Included by getModelFromHomology

33. peroxisomal acyl-CoA thioesterase (4:0) (r_2232), EC 3.1.2.2
   H2O + butanoyl-CoA → CoA + H+ + butyrate  (peroxisome)
   Genes: RHTO_01116
   Note: Identified from homology, manual curation

34. peroxisomal acyl-CoA thioesterase (6:0) (r_2233), EC 3.1.2.2
   H2O + hexanoyl-CoA → CoA + H+ + hexanoate  (peroxisome)
   Genes: RHTO_01116
   Note: Identified from homology, manual curation

35. 2-enoyl-CoA hydratase (3-hydroxydecanoyl-CoA) (r_2248), EC 1.1.1.n12, 4.2.1.119
   H2O + trans-dec-2-enoyl-CoA → (R)-3-hydroxydecanoyl-CoA  (peroxisome)
   Genes: RHTO_06581
   Note: Included by getModelFromHomology

36. 3-hydroxyacyl-CoA dehydrogenase (3-oxodecanoyl-CoA) (r_2266), EC 1.1.1.n12, 4.2.1.119
   (R)-3-hydroxydecanoyl-CoA + NAD → 3-oxodecanoyl-CoA + H+ + NADH  (peroxisome)
   Genes: RHTO_06581
   Note: Included by getModelFromHomology

37. 2-enoyl-CoA hydratase (3-hydroxydodecanoyl-CoA) (r_2249), EC 1.1.1.n12, 4.2.1.119
   H2O + trans-dodec-2-enoyl-CoA → (R)-3-hydroxylauroyl-CoA  (peroxisome)
   Genes: RHTO_06581
   Note: Included by getModelFromHomology

38. 3-hydroxyacyl-CoA dehydrogenase (3-oxododecanoyl-CoA) (r_2267), EC 1.1.1.n12, 4.2.1.119
   (R)-3-hydroxylauroyl-CoA + NAD → 3-oxolauroyl-CoA + H+ + NADH  (peroxisome)
   Genes: RHTO_06581
   Note: Included by getModelFromHomology

39. 2-enoyl-CoA hydratase (3-hydroxytetradecanoyl-CoA) (r_2250), EC 1.1.1.n12, 4.2.1.119
   H2O + trans-tetradec-2-enoyl-CoA → (S)-3-hydroxytetradecanoyl-CoA  (peroxisome)
   Genes: RHTO_06581
   Note: Included by getModelFromHomology

40. 3-hydroxyacyl-CoA dehydrogenase (3-oxotetradecanoyl-CoA) (r_0057), EC 1.1.1.n12, 4.2.1.119
   (S)-3-hydroxytetradecanoyl-CoA + NAD → 3-oxotetradecanoyl-CoA + H+ + NADH  (peroxisome)
   Genes: RHTO_06581
   Note: Included by getModelFromHomology

41. 3-hydroxyacyl-CoA dehydrogenase (3-oxohexadecanoyl-CoA) (r_2268), EC 1.1.1.n12, 4.2.1.119
   (S)-3-hydroxypalmitoyl-CoA + NAD → 3-oxopalmitoyl-CoA + H+ + NADH  (peroxisome)
   Genes: RHTO_06581
   Note: Included by getModelFromHomology

42. oleoyl-CoA desaturase (n-C18:1CoA - n-C18:2CoA), ER membrane (y300009), EC 1.14.19.1
   H+ + oxygen + NADH + oleoyl-CoA → linoleoyl-CoA + 2 H2O + NAD  (endoplasmic reticulum membrane)
   Genes: RHTO_03911
   Note: Included by getModelFromHomology